De Novo Triacylglycerol Biosynthesis TG(20:0/16:1(9Z)/22:4(7Z,10Z,13Z,16Z)) (SMP0019059, PW019934)

Organism: Homo sapiens
Category: Metabolite Pathway / Metabolic

Summary:
A triglyceride (TG, triacylglycerol, TAG, or triacylglyceride) is an ester derived from glycerol and three fatty acids. Triglycerides are the main constituents of body fat in humans and other animals, as well as vegetable fat. They are also present in the blood to enable the bidirectional transference of adipose fat and blood glucose from the liver, and are a major component of human skin oils. (Wikipedia) De novo biosynthesis of triglycerides is also known as the phosphatidic acid pathway, and it is mainly associated with the liver and adipose tissue. All membrane-localized enzymes are coloured dark green in the image. First, dihydroxyacetone phosphate (or glycerone phosphate) from glycolysis is used by the cytosolic enzyme glycerol-3-phosphate dehydrogenase [NAD(+)] to synthesize sn-glycerol 3-phosphate. Second, the mitochondrial outer membrane enzyme glycerol-3-phosphate acyltransferase esterifies an acyl-group to the sn-1 position of sn-glycerol 3-phosphate to form 1-acyl-sn-glycerol 3-phosphate (lysophosphatidic acid or LPA). The next three steps are localized to the endoplasmic reticulum membrane. The enzyme 1-acyl-sn-glycerol-3-phosphate acyltransferase converts LPA into phosphatidic acid (1,2-diacyl-sn-glycerol 3-phosphate) by esterifying an acyl-group to the sn-2 position of the glycerol backbone. Next, magnesium-dependent phosphatidate phosphatase catalyzes the conversion of phosphatidic acid into diacylglycerol. Last, the enzyme diacylglycerol O-acyltransferase synthesizes triacylglycerol from diacylglycerol and a fatty acyl-CoA.

Proteins:
Glycerol-3-phosphate acyltransferase 1, mitochondrial (GPAM, Q9HCL2); Glycerol-3-phosphate dehydrogenase [NAD(+)], cytoplasmic (GPD1, P21695); 1-acyl-sn-glycerol-3-phosphate acyltransferase alpha (AGPAT1, Q99943); Diacylglycerol O-acyltransferase 1 (DGAT1, O75907); Phosphatidate phosphatase LPIN1 (LPIN1, Q14693)

Metabolites:
Adrenoyl-CoA; Coenzyme A; DG(20:0/16:1(9Z)/0:0); Dihydroxyacetone phosphate; Eicosanoyl-CoA; Glycerol 3-phosphate; Hydrogen Ion; LPA(20:0/0:0); NAD; NADH; PA(20:0/16:1(9Z)); Palmitoleyl-CoA; Phosphate; TG(20:0/16:1(9Z)/22:4(7Z,10Z,13Z,16Z)); Water

Steps:
1. NADH + Dihydroxyacetone phosphate + Hydrogen Ion => NAD + Glycerol 3-phosphate; enzyme: Glycerol-3-phosphate dehydrogenase [NAD(+)], cytoplasmic (GPD1)
2. Eicosanoyl-CoA + Glycerol 3-phosphate => Coenzyme A + LPA(20:0/0:0); enzyme: Glycerol-3-phosphate acyltransferase 1, mitochondrial (GPAM)
3. LPA(20:0/0:0) + Palmitoleyl-CoA => Coenzyme A + PA(20:0/16:1(9Z)); enzyme: 1-acyl-sn-glycerol-3-phosphate acyltransferase alpha (AGPAT1)
4. PA(20:0/16:1(9Z)) + Water => DG(20:0/16:1(9Z)/0:0) + Phosphate; enzyme: Phosphatidate phosphatase LPIN1 (LPIN1)
5. DG(20:0/16:1(9Z)/0:0) + Adrenoyl-CoA => Coenzyme A + TG(20:0/16:1(9Z)/22:4(7Z,10Z,13Z,16Z)); enzyme: Diacylglycerol O-acyltransferase 1 (DGAT1)

Linked pathways:
Glycolysis via Dihydroxyacetone phosphate

References:
PMID 18238778, PMID 21873652, PMID 16214399, PMID 8944226, PMID 24549054, PMID 7772607, PMID 14702039, PMID 17974005